Pentose phosphate pathway in Clostridium difficile R20291
Subsystem of AGORA2 Clostridium difficile R20291, a genome-scale metabolic model of Clostridium difficile R20291, version 2.01. It holds 15 reactions and 22 genes.

- ATP + 2-deoxy-D-ribose => 2-deoxy-D-ribose 5-phosphate(2-) + ADP + H+ in the cytosol. Deoxyribokinase (EC 2.7.1.15), encoded by 645463.20.peg.324. Rhea 30874; KEGG R02750; MetaNetX MNXR97781.
- 2-deoxy-D-ribose 5-phosphate(2-) <=> Acetaldehyde + Glyceraldehyde 3-phosphate in the cytosol. 2-Deoxy-D-ribose-5-phosphate acetaldehyde-lyase (EC 4.1.2.4), encoded by 645463.20.peg.1438. MetaNetX MNXR50871.
- 2-Dehydro-3-deoxy-D-gluconate 6-phosphate <=> Glyceraldehyde 3-phosphate + Pyruvate in the cytosol. 2-dehydro-3-deoxy-D-gluconate-6-phosphate (EC 4.1.2.14), encoded by 645463.3.3700_1.peg. MetaNetX MNXR55318.
- Glyceraldehyde 3-phosphate + Sedoheptulose 7-phosphate <=> D-Erythrose 4-phosphate + D-Fructose 6-phosphate in the cytosol. Transaldolase (EC 2.2.1.2), encoded by 645463.3.2366_41.peg or 645463.3.3111_41.peg. KEGG R01827; MetaNetX MNXR104715.
- Sedoheptulose 1,7-bisphosphate <=> Dihydroxyacetone phosphate + D-Erythrose 4-phosphate in the cytosol. Sedoheptulose 1,7-bisphosphate D-glyceraldehyde-3-phosphate-lyase (EC 4.1.2.13), encoded by 645463.20.peg.3119 or 645463.20.peg.3191 or 645463.20.peg.404. MetaNetX MNXR2186.
- D-Erythrose 4-phosphate + D-xylulose 5-phosphate(2-) <=> D-Fructose 6-phosphate + Glyceraldehyde 3-phosphate in the cytosol. Transketolase (EC 2.2.1.1), encoded by 645463.3.2358_43.peg or 645463.3.2359_44.peg or 645463.3.3498_43.peg or 645463.3.3499_44.peg. KEGG R01830; MetaNetX MNXR104869.
- alpha-D-Ribose 5-phosphate + D-xylulose 5-phosphate(2-) <=> Glyceraldehyde 3-phosphate + Sedoheptulose 7-phosphate in the cytosol. Transketolase (EC 2.2.1.1), encoded by 645463.3.2358_43.peg or 645463.3.2359_44.peg or 645463.3.3498_43.peg or 645463.3.3499_44.peg. MetaNetX MNXR104868.
- ATP + Sedoheptulose 7-phosphate => ADP + H+ + Sedoheptulose 1,7-bisphosphate in the cytosol. ATPSedoheptulose 7-phosphate 1-phosphotransferase (EC 2.7.1.11), encoded by 645463.20.peg.3463 or 645463.20.peg.3155. MetaNetX MNXR4174.
- 2-Deoxy-D-ribose 1-phosphate <=> 2-deoxy-D-ribose 5-phosphate(2-) in the cytosol. 2-Deoxy-D-Ribose 1-Phosphate 1, 5-Phosphomutase Ec:5.4.2.7, encoded by 645463.20.peg.1137. MetaNetX MNXR4396.
- alpha-D-Ribose 1-phosphate <=> alpha-D-Ribose 5-phosphate in the cytosol. Phosphopentomutase (EC 5.4.2.-, 5.4.2.2, 5.4.2.7), encoded by 645463.20.peg.1137. MetaNetX MNXR103115.
- ATP + alpha-D-Ribose 5-phosphate <=> AMP + H+ + 5-Phospho-alpha-D-ribose 1-diphosphate in the cytosol. Phosphoribosylpyrophosphate Synthetase (EC 2.7.6.1), encoded by 645463.20.peg.3607. MetaNetX MNXR103215.
- alpha-D-Ribose 5-phosphate <=> D-ribulose 5-phosphate(2-) in the cytosol. Ribose-5-Phosphate Isomerase (EC 5.3.1.6), encoded by 645463.20.peg.2386 or 645463.20.peg.3571. MetaNetX MNXR104084.
- D-ribulose 5-phosphate(2-) <=> D-xylulose 5-phosphate(2-) in the cytosol. Ribulose 5-Phosphate 3-Epimerase (EC 5.1.3.1), encoded by 645463.20.peg.2655 or 645463.20.peg.2385 or 645463.20.peg.3154. KEGG R01529; MetaNetX MNXR104083.
- ATP + D-ribose => ADP + H+ + alpha-D-Ribose 5-phosphate in the cytosol. Ribokinase (EC 2.7.1.15), encoded by 645463.20.peg.324. MetaNetX MNXR103431.
- ATP + D-xylulose => ADP + H+ + D-xylulose 5-phosphate(2-) in the cytosol. Xylulokinase (EC 2.7.1.17), encoded by 645463.20.peg.3103. KEGG R01639; MetaNetX MNXR105255.

Genes: 645463.20.peg.324, 645463.20.peg.1438, 645463.3.3700_1.peg, 645463.20.peg.3119, 645463.20.peg.3191, 645463.20.peg.404, 645463.20.peg.3463, 645463.20.peg.3155, 645463.20.peg.1137, 645463.20.peg.3607, 645463.20.peg.2655, 645463.20.peg.2385, 645463.20.peg.3154, 645463.20.peg.2386, 645463.20.peg.3571, 645463.3.2366_41.peg, 645463.3.3111_41.peg, 645463.3.2358_43.peg, 645463.3.2359_44.peg, 645463.3.3498_43.peg, 645463.3.3499_44.peg, 645463.20.peg.3103